One subsystem of AGORA 1.03 Corynebacterium ulcerans 809, a genome-scale metabolic model of Corynebacterium ulcerans 809: 8 reactions and 8 genes.

- N2-Acetyl-L-aminoadipyl-delta-phosphate + NADPH => N2-Acetyl-L-aminoadipate semialdehyde + NADP+ + phosphate in the cytosol. Lysine biosynthesis AAA pathway 2/AcetylCoA to Lysine, encoded by g.3796.peg.1599.
- H2O + N6-Acetyl-LL-2,6-diaminoheptanedioate <=> LL-2,6-Diaminoheptanedioate + acetate in the cytosol. N-acetyl-L,L-diaminopimelate deacetylase (EC 3.5.1.47), encoded by g.3796.peg.616.
- LL-2,6-Diaminoheptanedioate <=> meso-2,6-Diaminoheptanedioate in the cytosol. diaminopimelate epimerase (EC 5.1.1.7), encoded by g.3796.peg.497.
- meso-2,6-Diaminoheptanedioate + H+ => CO2 + L-lysinium(1+) in the cytosol. diaminopimelate decarboxylase (EC 4.1.1.20), encoded by g.3796.peg.2126.
- L-2-Amino-6-oxopimelate => H2O + H+ + 2,3,4,5-Tetrahydrodipicolinate in the cytosol. L-2-Amino-6-oxopimelate conversion to 2,3,4,5-Tetrahydrodipicolinate (spontaneous), encoded by unknown gene.
- H2O + Succinyl-CoA + 2,3,4,5-Tetrahydrodipicolinate => CoA + N-Succinyl-2-L-amino-6-oxoheptanedioate in the cytosol. tetrahydrodipicolinate succinylase (EC 2.3.1.117), encoded by (g.3796.peg.2117 or g.3796.peg.2161) or (g.3796.peg.2117 or g.3796.peg.2161).
- 2-Oxoglutarate + N-Succinyl-LL-2,6-diaminoheptanedioate <=> L-glutamate(1-) + N-Succinyl-2-L-amino-6-oxoheptanedioate in the cytosol. succinyldiaminopimelate transaminase (EC 2.6.1.17), encoded by g.3796.peg.2008.
- H2O + N-Succinyl-LL-2,6-diaminoheptanedioate => LL-2,6-Diaminoheptanedioate + Succinate in the cytosol. succinyl-diaminopimelate desuccinylase (EC 3.5.1.18), encoded by g.3796.peg.2192.

Genes: g.3796.peg.1599, g.3796.peg.616, g.3796.peg.2126, g.3796.peg.497, g.3796.peg.2192, g.3796.peg.2008, g.3796.peg.2117, g.3796.peg.2161

Subsystem: Lysine metabolism